One subsystem of v4.1.2 (Halion1/dFBA-Y.lipo), a genome-scale metabolic model of Yarrowia lipolytica: 77 reactions and 29 genes.

1. ATPase, cytosolic, EC 3.6.1.5, 3.6.3.6
   ATP [cytoplasm] + H2O [cytoplasm] => ADP [cytoplasm] + H+ [extracellular] + phosphate [cytoplasm]
   Genes: YALI0B22066g
   Evidence: PMID 10409709
   Note: Reaction included due to orthology and bidirectional BLAST with S. cerevisiae gene, added by getModelFromHomology, manual curated grRules

2. carbamoyl-phosphate synthase (glutamine-hydrolysing), EC 2.1.3.2, 6.3.5.5
   2 ATP + bicarbonate + H2O + L-glutamine => 2 ADP + carbamoyl phosphate + 2 H+ + L-glutamate + phosphate  (cytoplasm)
   Genes: YALI0E09493g or (YALI0C23969g and YALI0D07370g)
   Note: Reaction included due to orthology and bidirectional BLAST with S. cerevisiae gene, added by getModelFromHomology, manual curated grRules

3. aspartate carbamoyltransferase, EC 2.1.3.2, 6.3.5.5
   carbamoyl phosphate + L-aspartate => H+ + N-carbamoyl-L-aspartate + phosphate  (cytoplasm)
   Genes: YALI0C23969g or YALI0D07370g or YALI0E09493g
   Note: Reaction included due to bidirectional BLAST with S. cerevisiae gene, added by getModelFromHomology

4. dihydroorotase, EC 3.5.2.3
   (S)-dihydroorotate + H2O <=> H+ + N-carbamoyl-L-aspartate  (cytoplasm)
   Genes: YALI0F22781g
   Evidence: PMID 2897615
   Note: Reaction included due to orthology and bidirectional BLAST with S. cerevisiae gene, added by getModelFromHomology

5. cytidine deaminase, EC 3.5.4.5
   cytidine + H+ + H2O => ammonium + uridine  (cytoplasm)
   Genes: YALI0D17072g
   Note: Reaction included due to orthology with S. cerevisiae gene, added by getModelFromHomology

6. uridine kinase (ATP:uridine), EC 2.7.1.48
   ATP + uridine => ADP + H+ + UMP  (cytoplasm)
   Genes: YALI0E31009g
   Note: Reaction included due to orthology and bidirectional BLAST with S. cerevisiae gene, added by getModelFromHomology

7. UMP kinase, EC 2.7.4.14
   ATP + UMP => ADP + UDP  (cytoplasm)
   Genes: YALI0F09339g
   Note: Reaction included due to orthology and bidirectional BLAST with S. cerevisiae gene, added by getModelFromHomology

8. UTP:uridine 5'-phosphotransferase, EC 2.7.1.48
   uridine + UTP <=> H+ + UDP + UMP  (cytoplasm)
   Genes: YALI0E31009g
   Note: Reaction curated by previous model reconstruction (iNL895, iYL619_PCP, etc.)

9. ITP:uridine 5'-phosphotransferase, EC 2.7.1.48
   ITP + uridine <=> H+ + IDP + UMP  (cytoplasm)
   Genes: YALI0E31009g
   Note: Reaction curated by previous model reconstruction (iNL895, iYL619_PCP, etc.)

10. nucleoside diphosphatase, EC 3.6.1.5
   H2O + IDP => H+ + IMP + phosphate  (cytoplasm)
   Genes: YALI0C19712g
   Note: Reaction included due to orthology and bidirectional BLAST with S. cerevisiae gene, added by getModelFromHomology

11. nucleoside diphosphate kinase, EC 2.7.4.6
   ATP + IDP => ADP + ITP  (cytoplasm)
   Genes: YALI0F09229g
   Note: Reaction included due to orthology with S. cerevisiae gene, added by getModelFromHomology

12. nucleoside triphosphatase, EC 3.6.1.5
   H2O + ITP => H+ + IDP + phosphate  (cytoplasm)
   Genes: YALI0C19712g
   Note: Reaction included due to orthology and bidirectional BLAST with S. cerevisiae gene, added by getModelFromHomology

13. ITP:cytidine 5'-phosphotransferase, EC 2.7.1.48
   cytidine + ITP <=> CMP + H+ + IDP  (cytoplasm)
   Genes: YALI0E31009g
   Note: Reaction curated by previous model reconstruction (iNL895, iYL619_PCP, etc.)

14. dATP:uridine 5'-phosphotransferase, EC 2.7.1.48
   dATP + uridine <=> dADP + H+ + UMP  (cytoplasm)
   Genes: YALI0E31009g
   Note: Reaction curated by previous model reconstruction (iNL895, iYL619_PCP, etc.)

15. nucleoside diphosphate kinase, EC 2.7.4.6
   ATP + dADP => ADP + dATP  (cytoplasm)
   Genes: YALI0F09229g
   Note: Reaction included due to orthology with S. cerevisiae gene, added by getModelFromHomology

16. dATP:cytidine 5'-phosphotransferase, EC 2.7.1.48
   cytidine + dATP <=> CMP + dADP + H+  (cytoplasm)
   Genes: YALI0E31009g
   Note: Reaction curated by previous model reconstruction (iNL895, iYL619_PCP, etc.)

17. dGTP:uridine 5'-phosphotransferase, EC 2.7.1.48
   dGTP + uridine <=> dGDP + H+ + UMP  (cytoplasm)
   Genes: YALI0E31009g
   Note: Reaction curated by previous model reconstruction (iNL895, iYL619_PCP, etc.)

18. nucleoside diphosphate kinase, EC 2.7.4.6
   ATP + dGDP => ADP + dGTP  (cytoplasm)
   Genes: YALI0F09229g
   Note: Reaction included due to orthology with S. cerevisiae gene, added by getModelFromHomology

19. dGTP:cytidine 5'-phosphotransferase, EC 2.7.1.48
   cytidine + dGTP <=> CMP + dGDP + H+  (cytoplasm)
   Genes: YALI0E31009g
   Note: Reaction curated by previous model reconstruction (iNL895, iYL619_PCP, etc.)

20. dTTP:uridine 5'-phosphotransferase, EC 2.7.1.48
   dTTP + uridine <=> dTDP + H+ + UMP  (cytoplasm)
   Genes: YALI0E31009g
   Note: Reaction curated by previous model reconstruction (iNL895, iYL619_PCP, etc.)

21. nucleoside diphosphate kinase, EC 2.7.4.6
   ATP + dTDP => ADP + dTTP  (cytoplasm)
   Genes: YALI0F09229g
   Note: Reaction included due to orthology with S. cerevisiae gene, added by getModelFromHomology

22. dTTP:cytidine 5'-phosphotransferase, EC 2.7.1.48
   cytidine + dTTP <=> CMP + dTDP + H+  (cytoplasm)
   Genes: YALI0E31009g
   Note: Reaction curated by previous model reconstruction (iNL895, iYL619_PCP, etc.)

23. dTDP phosphohydrolase, EC 3.6.1.5
   dTDP + H2O => dTMP + H+ + phosphate  (cytoplasm)
   Genes: YALI0C19712g
   Note: Reaction included from KEGG

24. dTMP kinase, EC 2.7.4.9
   ATP + dTMP => ADP + dTDP  (cytoplasm)
   Genes: YALI0C13354g
   Note: Reaction included due to orthology and bidirectional BLAST with S. cerevisiae gene, added by getModelFromHomology

25. dTTP nucleotidohydrolase, EC 3.6.1.5
   dTTP + H2O => dTDP + H+ + phosphate  (cytoplasm)
   Genes: YALI0C19712g
   Note: Reaction included from KEGG

26. dCTP:uridine 5'-phosphotransferase, EC 2.7.1.48
   dCTP + uridine <=> dCDP + H+ + UMP  (cytoplasm)
   Genes: YALI0E31009g
   Note: Reaction curated by previous model reconstruction (iNL895, iYL619_PCP, etc.)

27. nucleoside diphosphate kinase, EC 2.7.4.6
   ATP + dCDP => ADP + dCTP  (cytoplasm)
   Genes: YALI0F09229g
   Note: Reaction included due to orthology with S. cerevisiae gene, added by getModelFromHomology

28. dCTP deaminase, EC 3.5.4.12
   dCTP + H+ + H2O => ammonium + dUTP  (cytoplasm)
   Genes: YALI0C23210g
   Note: Reaction included due to orthology and bidirectional BLAST with S. cerevisiae gene, added by getModelFromHomology

29. dUTP diphosphatase, EC 3.6.1.23
   dUTP + H2O => diphosphate + dUMP + H+  (cytoplasm)
   Genes: YALI0F19448g
   Note: Reaction included due to orthology with S. cerevisiae gene, added by getModelFromHomology

30. dCMP deaminase, EC 3.5.4.12
   dCMP + H+ + H2O <=> ammonium + dUMP  (cytoplasm)
   Genes: YALI0C23210g
   Note: Reaction included due to orthology and bidirectional BLAST with S. cerevisiae gene, added by getModelFromHomology

31. thymidylate synthase, EC 2.1.1.45
   5,10-methylenetetrahydrofolate + dUMP => dihydrofolic acid + dTMP  (cytoplasm)
   Genes: YALI0C10901g
   Note: Reaction included due to orthology and bidirectional BLAST with S. cerevisiae gene, added by getModelFromHomology

32. uridylate kinase (dUMP), EC 2.7.4.14
   ATP + dUMP => ADP + dUDP  (cytoplasm)
   Genes: YALI0F09339g
   Note: Reaction included due to orthology and bidirectional BLAST with S. cerevisiae gene, added by getModelFromHomology

33. nucleoside diphosphate kinase, EC 2.7.4.6
   ATP + dUDP <=> ADP + dUTP  (cytoplasm)
   Genes: YALI0F09229g
   Note: Reaction included due to orthology with S. cerevisiae gene, added by getModelFromHomology

34. dUTP:uridine 5'-phosphotransferase, EC 2.7.1.48
   dUTP + uridine <=> dUDP + H+ + UMP  (cytoplasm)
   Genes: YALI0E31009g
   Note: Reaction curated by previous model reconstruction (iNL895, iYL619_PCP, etc.)

35. dUTP:cytidine 5'-phosphotransferase, EC 2.7.1.48
   cytidine + dUTP <=> CMP + dUDP + H+  (cytoplasm)
   Genes: YALI0E31009g
   Note: Reaction curated by previous model reconstruction (iNL895, iYL619_PCP, etc.)

36. dCTP:cytidine 5'-phosphotransferase, EC 2.7.1.48
   cytidine + dCTP <=> CMP + dCDP + H+  (cytoplasm)
   Genes: YALI0E31009g
   Note: Reaction curated by previous model reconstruction (iNL895, iYL619_PCP, etc.)

37. uridine kinase (GTP:uridine), EC 2.7.1.48
   GTP + uridine => GDP + H+ + UMP  (cytoplasm)
   Genes: YALI0E31009g
   Note: Reaction included due to orthology and bidirectional BLAST with S. cerevisiae gene, added by getModelFromHomology

38. uridine hydrolase, EC 3.2.2.3
   H2O + uridine => D-ribose + uracil  (cytoplasm)
   Genes: YALI0F03597g
   Evidence: PMID 23670538
   Note: Reaction included due to orthology and bidirectional BLAST with S. cerevisiae gene, added by getModelFromHomology

39. uracil phosphoribosyltransferase, EC 2.4.2.9
   PRPP + uracil => diphosphate + UMP  (cytoplasm)
   Genes: YALI0F31273g
   Note: Reaction included due to orthology and bidirectional BLAST with S. cerevisiae gene, added by getModelFromHomology

40. cytidine kinase (GTP), EC 2.7.1.48
   cytidine + GTP => CMP + GDP + H+  (cytoplasm)
   Genes: YALI0E31009g
   Note: Reaction included due to orthology and bidirectional BLAST with S. cerevisiae gene, added by getModelFromHomology

41. cytosine deaminase, EC 3.5.4.1
   cytosine + H+ + H2O => ammonium + uracil  (cytoplasm)
   Genes: YALI0F22517g
   Note: Reaction included due to orthology with S. cerevisiae gene, added by getModelFromHomology

42. deoxycytidine deaminase, EC 3.5.4.5
   deoxycytidine + H+ + H2O => 2'-deoxyuridine + ammonium  (cytoplasm)
   Genes: YALI0D17072g
   Note: Reaction included due to orthology with S. cerevisiae gene, added by getModelFromHomology

43. dihydoorotic acid dehydrogenase, EC 1.3.98.1
   (S)-dihydroorotate + fumarate => orotate + succinate  (cytoplasm)
   Genes: YALI0D18920g
   Evidence: PMID 1409592
   Note: Identified by MENECO to produce biomass components

44. orotate phosphoribosyltransferase, EC 2.4.2.10
   diphosphate + orotidine 5'-(dihydrogen phosphate) <=> orotate + PRPP  (cytoplasm)
   Genes: YALI0F21527g
   Note: Reaction included due to orthology and bidirectional BLAST with S. cerevisiae gene, added by getModelFromHomology

45. L-allo-threonine dehydrogenase, EC 1.1.1.381
   L-allothreonine + NADP(+) <=> H+ + L-2-amino-3-oxobutanoate + NADPH  (cytoplasm)
   Genes: YALI0C07414g
   Evidence: PMID 12535615
   Note: Reaction included due to orthology and bidirectional BLAST with S. cerevisiae gene, added by getModelFromHomology

46. L-serine dehydrogenase, EC 1.1.1.381
   L-serine + NADP(+) => H+ + L-alpha-formylglycine + NADPH  (cytoplasm)
   Genes: YALI0C07414g
   Evidence: PMID 12535615
   Note: Reaction included due to orthology and bidirectional BLAST with S. cerevisiae gene, added by getModelFromHomology

47. nucleoside diphosphatase, EC 3.6.1.5
   ADP + H2O => AMP + H+ + phosphate  (cytoplasm)
   Genes: YALI0C19712g
   Evidence: PMID 10409709
   Note: Reaction included due to orthology and bidirectional BLAST with S. cerevisiae gene, added by getModelFromHomology

48. nucleoside diphosphatase, EC 3.6.1.5
   GDP + H2O => GMP + H+ + phosphate  (cytoplasm)
   Genes: YALI0C19712g
   Evidence: PMID 10409709
   Note: Reaction included due to orthology and bidirectional BLAST with S. cerevisiae gene, added by getModelFromHomology

49. nucleoside diphosphatase, EC 3.6.1.5
   H2O + UDP => H+ + phosphate + UMP  (cytoplasm)
   Genes: YALI0C19712g
   Evidence: PMID 10409709
   Note: Reaction included due to orthology and bidirectional BLAST with S. cerevisiae gene, added by getModelFromHomology

50. nucleoside diphosphate kinase, EC 2.7.4.6
   ATP + GDP => ADP + GTP  (cytoplasm)
   Genes: YALI0F09229g
   Note: Reaction included due to orthology with S. cerevisiae gene, added by getModelFromHomology

51. nucleoside diphosphate kinase, EC 2.7.4.6
   ATP + dIDP <=> ADP + dITP  (cytoplasm)
   Genes: YALI0F09229g
   Note: Reaction included due to orthology with S. cerevisiae gene, added by getModelFromHomology

52. nucleoside triphosphatase, EC 3.6.1.5
   GTP + H2O => GDP + H+ + phosphate  (cytoplasm)
   Genes: YALI0C19712g
   Evidence: PMID 10409709
   Note: Reaction included due to orthology and bidirectional BLAST with S. cerevisiae gene, added by getModelFromHomology

53. nucleoside-diphosphate kinase (ATP:UDP), EC 2.7.4.6
   ATP + UDP => ADP + UTP  (cytoplasm)
   Genes: YALI0F09229g
   Note: Reaction included due to orthology with S. cerevisiae gene, added by getModelFromHomology

54. CTP synthase (glutamine), EC 6.3.4.2
   ATP + H2O + L-glutamine + UTP => ADP + CTP + 2 H+ + L-glutamate + phosphate  (cytoplasm)
   Genes: YALI0B05368g
   Note: Reaction included due to orthology and bidirectional BLAST with S. cerevisiae gene, added by getModelFromHomology

55. nucleoside triphosphatase, EC 3.6.1.5
   CTP + H2O => CDP + H+ + phosphate  (cytoplasm)
   Genes: YALI0C19712g
   Note: Reaction included due to orthology and bidirectional BLAST with S. cerevisiae gene, added by getModelFromHomology

56. nucleoside diphosphatase, EC 3.6.1.5
   CDP + H2O => CMP + H+ + phosphate  (cytoplasm)
   Genes: YALI0C19712g
   Note: Reaction included due to orthology and bidirectional BLAST with S. cerevisiae gene, added by getModelFromHomology

57. nucleoside diphosphate kinase, EC 2.7.4.6
   ATP + CDP => ADP + CTP  (cytoplasm)
   Genes: YALI0F09229g
   Note: Reaction included due to orthology with S. cerevisiae gene, added by getModelFromHomology

58. ribonucleotide reductase, EC 1.17.4.1
   CDP + TRX1 => dCDP + H2O + TRX1 disulphide  (cytoplasm)
   Genes: YALI0B03630g or YALI0D03333g or YALI0F31735g

59. CTP synthase (NH3), EC 6.3.4.2
   ammonium + ATP + UTP => ADP + CTP + 2 H+ + phosphate  (cytoplasm)
   Genes: YALI0B05368g
   Note: Reaction included due to orthology and bidirectional BLAST with S. cerevisiae gene, added by getModelFromHomology

60. nucleoside triphosphatase, EC 3.6.1.5
   H2O + UTP => H+ + phosphate + UDP  (cytoplasm)
   Genes: YALI0C19712g
   Evidence: PMID 10409709
   Note: Reaction included due to orthology and bidirectional BLAST with S. cerevisiae gene, added by getModelFromHomology

61. UTP:cytidine 5'-phosphotransferase, EC 2.7.1.48
   cytidine + UTP <=> CMP + H+ + UDP  (cytoplasm)
   Genes: YALI0E31009g
   Note: Reaction curated by previous model reconstruction (iNL895, iYL619_PCP, etc.)

62. Uridine triphosphate pyrophosphohydrolase, EC 3.6.1.19
   H2O + UTP => diphosphate + H+ + UMP  (cytoplasm)
   Genes: YALI0B22924g
   Note: Reaction included from KEGG

63. orotidine-5'-phosphate decarboxylase, EC 4.1.1.23
   H+ + orotidine 5'-(dihydrogen phosphate) => CO2 + UMP  (cytoplasm)
   Genes: YALI0E26741g
   Note: Identified by MENECO to produce biomass components

64. purine-nucleoside phosphorylase, EC 2.4.2.1, 2.4.2.28, 3.2.2.3
   nicotinamide ribose + phosphate => alpha-D-ribose 1-phosphate + H+ + nicotinamide  (cytoplasm)
   Genes: YALI0F03597g and YALI0B13420g and YALI0F30129g
   Evidence: PMID 17482543
   Note: Reaction included due to orthology and bidirectional BLAST with S. cerevisiae gene, added by getModelFromHomology

65. guanosine phosphorylase, EC 2.4.2.1
   guanosine + phosphate <=> alpha-D-ribose 1-phosphate + guanine  (cytoplasm)
   Genes: YALI0F30129g
   Evidence: PMID 23670538
   Note: Reaction included due to orthology and bidirectional BLAST with S. cerevisiae gene, added by getModelFromHomology

66. inosine phosphorylase, EC 2.4.2.1
   inosine + phosphate <=> alpha-D-ribose 1-phosphate + hypoxanthine  (cytoplasm)
   Genes: YALI0F30129g
   Evidence: PMID 23670538
   Note: Reaction included due to orthology and bidirectional BLAST with S. cerevisiae gene, added by getModelFromHomology

67. guanosine phosphorylase, EC 2.4.2.1
   guanosine + phosphate <=> alpha-D-ribose 1-phosphate + guanine  (mitochondrion)
   Genes: YALI0F30129g
   Evidence: PMID 23670538
   Note: Reaction included due to orthology and bidirectional BLAST with S. cerevisiae gene, added by getModelFromHomology

68. ribonucleotide reductase, EC 1.17.4.1
   ADP + TRX1 => dADP + H2O + TRX1 disulphide  (cytoplasm)
   Genes: YALI0B03630g or YALI0D03333g or YALI0F31735g

69. ribonucleotide reductase, EC 1.17.4.1
   ADP + TRX1 => dADP + H2O + TRX1 disulphide  (nucleus)
   Genes: YALI0B03630g or YALI0D03333g or YALI0F31735g

70. ribonucleotide reductase, EC 1.17.4.1
   CDP + TRX1 => dCDP + H2O + TRX1 disulphide  (nucleus)
   Genes: YALI0B03630g or YALI0D03333g or YALI0F31735g

71. ribonucleotide reductase, EC 1.17.4.1
   GDP + TRX1 => dGDP + H2O + TRX1 disulphide  (cytoplasm)
   Genes: YALI0B03630g or YALI0D03333g or YALI0F31735g

72. ribonucleotide reductase, EC 1.17.4.1
   GDP + TRX1 => dGDP + H2O + TRX1 disulphide  (nucleus)
   Genes: YALI0B03630g or YALI0D03333g or YALI0F31735g

73. UMP kinase, EC 2.7.4.14
   ATP + UMP => ADP + UDP  (nucleus)
   Genes: YALI0F09339g
   Note: Reaction included due to orthology and bidirectional BLAST with S. cerevisiae gene, added by getModelFromHomology

74. uridylate kinase (dUMP), EC 2.7.4.14
   ATP + dUMP => ADP + dUDP  (nucleus)
   Genes: YALI0F09339g
   Note: Reaction included due to orthology and bidirectional BLAST with S. cerevisiae gene, added by getModelFromHomology

75. ribonucleotide reductase, EC 1.17.4.1
   UDP + TRX1 => dUDP + H2O + TRX1-disulphide  (cytoplasm)
   Genes: YALI0F31735g or (YALI0B03630g and YALI0F01496g)
   Note: Reaction curated by previous model reconstruction (iNL895, iYL619_PCP, etc.)

76. ribonucleotide reductase, EC 1.17.4.1
   UDP [nucleus] + TRX1 [nucleus] => dUDP [nucleus] + H2O [cytoplasm] + TRX1-disulphide [nucleus]
   Genes: YALI0F31735g or (YALI0B03630g and YALI0F01496g)
   Note: Reaction curated by previous model reconstruction (iNL895, iYL619_PCP, etc.)

77. ATP:cytidine 5'-phosphotransferase, EC 2.7.1.48
   ATP + cytidine <=> ADP + CMP + H+  (cytoplasm)
   Genes: YALI0E31009g
   Note: Reaction curated by previous model reconstruction (iNL895, iYL619_PCP, etc.)

Genes: YALI0C23969g, YALI0D07370g, YALI0E09493g, YALI0B22066g, YALI0B05368g, YALI0D17072g, YALI0E31009g, YALI0F22517g, YALI0C23210g, YALI0F22781g, YALI0C13354g, YALI0F19448g, YALI0D18920g, YALI0C07414g, YALI0C19712g, YALI0F09229g, YALI0F21527g, YALI0E26741g, YALI0F03597g, YALI0B13420g, YALI0F30129g, YALI0B03630g, YALI0D03333g, YALI0F31735g, YALI0C10901g, YALI0F09339g, YALI0F31273g, YALI0F01496g, YALI0B22924g

Subsystem: Pyrimidine metabolism